# 2-Oxocarboxylic acid metabolism - Novosphingobium sp. PP1Y
KEGG pathway npp01210
Organism: Novosphingobium sp. PP1Y (Prokaryotes > Bacteria > Alphaproteobacteria > Novosphingobium)
The steps and any description are KEGG's general ones. This genome's genes are matched to them by orthology.
Class: Pathway map

2-Oxocarboxylic acids, also called 2-oxo acids and alpha-keto acids, are the most elementary set of metabolites that includes pyruvate (2-oxopropanoate), 2-oxobutanoate, oxaloacetate (2-oxosuccinate) and 2-oxoglutarate. This diagram illustrates the architecture of chain extension and modification reaction modules for 2-oxocarboxylic acids. The chain extension module RM001 is a tricarboxylic pathway where acetyl-CoA derived carbon is used to extend the chain length by one. The chain modification modules RM002 (including RM032) and RM033, together with a reductive amination step (RC00006 or RC00036), generate basic and branched-chain amino acids, respectively. The modification module RM030 is used in the biosynthesis of glucosinolates, a class of plant secondary metabolites, for conversion to oxime followed by addition of thio-glucose moiety. Furthermore, the chain extension from 2-oxoadipate to 2-oxosuberate is followed by coenzyme B biosynthesis in methonogenic archaea.

## Valine/isoleucine biosynthesis, pyruvate => valine / 2-oxobutanoate => isoleucine (module M00019, complete in this genome)
(1) Pyruvate => (S)-2-Acetolactate. (S)-2-Acetolactate + CO2 <=> 2 Pyruvate (R00226, EC 2.2.1.6). Catalysed by acetolactate synthase I/II/III large subunit: PP1Y_AT24676, PP1Y_AT27738, PP1Y_Mpl8265; acetolactate synthase I/III small subunit: PP1Y_AT24673.
(2) (S)-2-Acetolactate <=> 3-Hydroxy-3-methyl-2-oxobutanoic acid (R05071, EC 1.1.1.86). Catalysed by ketol-acid reductoisomerase: PP1Y_AT24661.
(3) 3-Hydroxy-3-methyl-2-oxobutanoic acid => (R)-2,3-Dihydroxy-3-methylbutanoate. (R)-2,3-Dihydroxy-3-methylbutanoate + NADP+ <=> 3-Hydroxy-3-methyl-2-oxobutanoic acid + NADPH + H+ (R04440, EC 1.1.1.86). Catalysed by ketol-acid reductoisomerase: PP1Y_AT24661.
Alternative to steps 2-3: (S)-2-Acetolactate => (R)-2,3-Dihydroxy-3-methylbutanoate. (R)-2,3-Dihydroxy-3-methylbutanoate + NADP+ <=> (S)-2-Acetolactate + NADPH + H+ (R04439, EC 1.1.1.86). Catalysed by ketol-acid reductoisomerase: PP1Y_AT24661.
(4) (R)-2,3-Dihydroxy-3-methylbutanoate => 3-Methyl-2-oxobutanoic acid. (R)-2,3-Dihydroxy-3-methylbutanoate <=> 3-Methyl-2-oxobutanoic acid + H2O (R04441, EC 4.2.1.9). Catalysed by dihydroxy-acid dehydratase: PP1Y_AT30049.
(5) 3-Methyl-2-oxobutanoic acid <=> L-Valine. L-Valine + 2-Oxoglutarate <=> 3-Methyl-2-oxobutanoic acid + L-Glutamate (R01214, EC 2.6.1.42). Catalysed by branched-chain amino acid aminotransferase: PP1Y_AT20098.
(6) New starting compound: 2-Oxobutanoate => (S)-2-Aceto-2-hydroxybutanoate. Pyruvate + 2-Oxobutanoate <=> (S)-2-Aceto-2-hydroxybutanoate + CO2 (R08648, EC 2.2.1.6). Catalysed by acetolactate synthase I/II/III large subunit: PP1Y_AT24676, PP1Y_AT27738, PP1Y_Mpl8265; acetolactate synthase I/III small subunit: PP1Y_AT24673.
(7) (S)-2-Aceto-2-hydroxybutanoate <=> (R)-3-Hydroxy-3-methyl-2-oxopentanoate (R05069, EC 1.1.1.86). Catalysed by ketol-acid reductoisomerase: PP1Y_AT24661.
(8) (R)-3-Hydroxy-3-methyl-2-oxopentanoate => (R)-2,3-Dihydroxy-3-methylpentanoate. (R)-2,3-Dihydroxy-3-methylpentanoate + NADP+ <=> (R)-3-Hydroxy-3-methyl-2-oxopentanoate + NADPH + H+ (R05068, EC 1.1.1.86). Catalysed by ketol-acid reductoisomerase: PP1Y_AT24661.
(9) (R)-2,3-Dihydroxy-3-methylpentanoate => (S)-3-Methyl-2-oxopentanoic acid. (R)-2,3-Dihydroxy-3-methylpentanoate <=> (S)-3-Methyl-2-oxopentanoic acid + H2O (R05070, EC 4.2.1.9). Catalysed by dihydroxy-acid dehydratase: PP1Y_AT30049.
(10) (S)-3-Methyl-2-oxopentanoic acid <=> L-Isoleucine. L-Isoleucine + 2-Oxoglutarate <=> (S)-3-Methyl-2-oxopentanoic acid + L-Glutamate (R02199, EC 2.6.1.42). Catalysed by branched-chain amino acid aminotransferase: PP1Y_AT20098.

## Citrate cycle, first carbon oxidation, oxaloacetate => 2-oxoglutarate (module M00010, complete in this genome)
(1) Oxaloacetate + Acetyl-CoA => Citrate. Citrate + CoA <=> Acetyl-CoA + H2O + Oxaloacetate (R00351, EC 2.3.3.1). Catalysed by citrate synthase: PP1Y_AT27179.
(2) Citrate => Isocitrate. Citrate <=> cis-Aconitate + H2O (R01325, EC 4.2.1.3). Catalysed by aconitate hydratase: PP1Y_AT35121; aconitate hydratase 2 / 2-methylisocitrate dehydratase: PP1Y_AT11916. Then: Isocitrate <=> cis-Aconitate + H2O (R01900, EC 4.2.1.3). Catalysed by aconitate hydratase: PP1Y_AT35121; aconitate hydratase 2 / 2-methylisocitrate dehydratase: PP1Y_AT11916. Alternatively: Citrate <=> Isocitrate (R01324, EC 4.2.1.3). Catalysed by aconitate hydratase: PP1Y_AT35121; aconitate hydratase 2 / 2-methylisocitrate dehydratase: PP1Y_AT11916.
(3) Isocitrate => 2-Oxoglutarate. Isocitrate + NADP+ <=> Oxalosuccinate + NADPH + H+ (R01899, EC 1.1.1.42). Catalysed by isocitrate dehydrogenase: PP1Y_AT30385. Then: Oxalosuccinate <=> 2-Oxoglutarate + CO2 (R00268, EC 1.1.1.42). Catalysed by isocitrate dehydrogenase: PP1Y_AT30385. Alternatively: Isocitrate + NADP+ <=> 2-Oxoglutarate + CO2 + NADPH + H+ (R00267, EC 1.1.1.42). Catalysed by isocitrate dehydrogenase: PP1Y_AT30385.

## Ornithine biosynthesis, glutamate => ornithine (module M00028, complete in this genome)
(1) L-Glutamate => N-Acetyl-L-glutamate. Acetyl-CoA + L-Glutamate <=> CoA + N-Acetyl-L-glutamate (R00259, EC 2.3.1.1). Catalysed by glutamate N-acetyltransferase / amino-acid N-acetyltransferase: PP1Y_AT29336.
(2) N-Acetyl-L-glutamate => N-Acetyl-L-glutamate 5-phosphate. ATP + N-Acetyl-L-glutamate <=> ADP + N-Acetyl-L-glutamate 5-phosphate (R02649, EC 2.7.2.8). Catalysed by acetylglutamate kinase: PP1Y_AT2393.
(3) N-Acetyl-L-glutamate 5-phosphate => N-Acetyl-L-glutamate 5-semialdehyde. N-Acetyl-L-glutamate 5-semialdehyde + Orthophosphate + NADP+ <=> N-Acetyl-L-glutamate 5-phosphate + NADPH + H+ (R03443, EC 1.2.1.38). Catalysed by N-acetyl-gamma-glutamyl-phosphate reductase: PP1Y_AT5561.
(4) N-Acetyl-L-glutamate 5-semialdehyde => N-Acetylornithine. N-Acetylornithine + 2-Oxoglutarate <=> N-Acetyl-L-glutamate 5-semialdehyde + L-Glutamate (R02283, EC 2.6.1.11). Catalysed by acetylornithine/N-succinyldiaminopimelate aminotransferase: PP1Y_AT35701.
(5) N-Acetylornithine => L-Ornithine. N-Acetylornithine + L-Glutamate <=> L-Ornithine + N-Acetyl-L-glutamate (R02282, EC 2.3.1.35). Catalysed by glutamate N-acetyltransferase / amino-acid N-acetyltransferase: PP1Y_AT29336.

## Leucine biosynthesis, 2-oxoisovalerate => 2-oxoisocaproate (module M00432, complete in this genome)
(1) 3-Methyl-2-oxobutanoic acid + Acetyl-CoA => alpha-Isopropylmalate. alpha-Isopropylmalate + CoA <=> Acetyl-CoA + 3-Methyl-2-oxobutanoic acid + H2O (R01213, EC 2.3.3.13). Catalysed by 2-isopropylmalate synthase: PP1Y_AT24633.
(2) alpha-Isopropylmalate => (2R,3S)-3-Isopropylmalate. alpha-Isopropylmalate <=> 2-Isopropylmaleate + H2O (R03968, EC 4.2.1.33). Catalysed by 3-isopropylmalate/(R)-2-methylmalate dehydratase large subunit: PP1Y_AT10397, PP1Y_AT11085; 3-isopropylmalate/(R)-2-methylmalate dehydratase small subunit: PP1Y_AT10391, PP1Y_AT11078. Then: (2R,3S)-3-Isopropylmalate <=> 2-Isopropylmaleate + H2O (R04001, EC 4.2.1.33). Catalysed by 3-isopropylmalate/(R)-2-methylmalate dehydratase large subunit: PP1Y_AT10397, PP1Y_AT11085; 3-isopropylmalate/(R)-2-methylmalate dehydratase small subunit: PP1Y_AT10391, PP1Y_AT11078.
(3) (2R,3S)-3-Isopropylmalate => 4-Methyl-2-oxopentanoate. (2R,3S)-3-Isopropylmalate + NAD+ <=> (2S)-2-Isopropyl-3-oxosuccinate + NADH + H+ (R04426, EC 1.1.1.85). Catalysed by 3-isopropylmalate dehydrogenase: PP1Y_AT20167. Then: 4-Methyl-2-oxopentanoate + CO2 <=> (2S)-2-Isopropyl-3-oxosuccinate (R01652). Non-enzymatic.

## Ectoine biosynthesis, aspartate => ectoine (module M00033, complete in this genome)
(1) L-Aspartate => 4-Phospho-L-aspartate. ATP + L-Aspartate <=> ADP + 4-Phospho-L-aspartate (R00480, EC 2.7.2.4). Catalysed by aspartate kinase: PP1Y_AT33610, PP1Y_AT4619.
(2) 4-Phospho-L-aspartate => L-Aspartate 4-semialdehyde. L-Aspartate 4-semialdehyde + Orthophosphate + NADP+ <=> 4-Phospho-L-aspartate + NADPH + H+ (R02291, EC 1.2.1.11). Catalysed by aspartate-semialdehyde dehydrogenase: PP1Y_AT21114.
(3) L-Aspartate 4-semialdehyde => L-2,4-Diaminobutanoate. L-Glutamate + L-Aspartate 4-semialdehyde <=> 2-Oxoglutarate + L-2,4-Diaminobutanoate (R06977, EC 2.6.1.76). Catalysed by diaminobutyrate-2-oxoglutarate transaminase: PP1Y_AT4598.
(4) L-2,4-Diaminobutanoate => N(gamma)-Acetyldiaminobutyrate. L-2,4-Diaminobutanoate + Acetyl-CoA <=> N(gamma)-Acetyldiaminobutyrate + CoA (R06978, EC 2.3.1.178). Catalysed by L-2,4-diaminobutyric acid acetyltransferase: PP1Y_AT4594.
(5) N(gamma)-Acetyldiaminobutyrate => Ectoine. N(gamma)-Acetyldiaminobutyrate <=> H2O + Ectoine (R06979, EC 4.2.1.108). Catalysed by L-ectoine synthase: PP1Y_AT4607.

## Pyruvate oxidation, pyruvate => acetyl-CoA (module M00307, complete in this genome)
(1) Pyruvate + Thiamin diphosphate => 2-(alpha-Hydroxyethyl)thiamine diphosphate. Pyruvate + Thiamin diphosphate <=> 2-(alpha-Hydroxyethyl)thiamine diphosphate + CO2 (R00014, EC 1.2.4.1, 2.2.1.6). Catalysed by pyruvate dehydrogenase E1 component subunit alpha: PP1Y_AT26309; pyruvate dehydrogenase E1 component subunit beta: PP1Y_AT26298; acetolactate synthase I/II/III large subunit: PP1Y_AT24676, PP1Y_AT27738, PP1Y_Mpl8265; acetolactate synthase I/III small subunit: PP1Y_AT24673.
(2) 2-(alpha-Hydroxyethyl)thiamine diphosphate + Enzyme N6-(lipoyl)lysine <=> [Dihydrolipoyllysine-residue acetyltransferase] S-acetyldihydrolipoyllysine + Thiamin diphosphate (R03270, EC 1.2.4.1). Catalysed by pyruvate dehydrogenase E1 component subunit alpha: PP1Y_AT26309; pyruvate dehydrogenase E1 component subunit beta: PP1Y_AT26298.
(3) [Dihydrolipoyllysine-residue acetyltransferase] S-acetyldihydrolipoyllysine => Acetyl-CoA + Enzyme N6-(dihydrolipoyl)lysine. Acetyl-CoA + Enzyme N6-(dihydrolipoyl)lysine <=> CoA + [Dihydrolipoyllysine-residue acetyltransferase] S-acetyldihydrolipoyllysine (R02569, EC 2.3.1.12). Catalysed by pyruvate dehydrogenase E2 component (dihydrolipoyllysine-residue acetyltransferase): PP1Y_AT13756, PP1Y_AT25743, PP1Y_Mpl5575.
Alternative to steps 1-3: Pyruvate => Acetyl-CoA. Pyruvate + CoA + NAD+ <=> Acetyl-CoA + CO2 + NADH + H+ (R00209, EC 1.2.1.104). Catalysed by pyruvate dehydrogenase E1 component subunit alpha: PP1Y_AT26309; pyruvate dehydrogenase E1 component subunit beta: PP1Y_AT26298; dihydrolipoyl dehydrogenase: PP1Y_AT17260, PP1Y_AT25757; pyruvate dehydrogenase E2 component (dihydrolipoyllysine-residue acetyltransferase): PP1Y_AT13756, PP1Y_AT25743, PP1Y_Mpl5575. Alternatively: 2 Reduced ferredoxin + Acetyl-CoA + CO2 + 2 H+ <=> 2 Oxidized ferredoxin + Pyruvate + CoA (R01196, EC 1.2.7.1, 1.2.7.11). Catalysed by 2-oxoglutarate/2-oxoacid ferredoxin oxidoreductase subunit alpha: PP1Y_AT30563; 2-oxoglutarate/2-oxoacid ferredoxin oxidoreductase subunit beta: PP1Y_AT30556; pyruvate-ferredoxin/flavodoxin oxidoreductase: PP1Y_AT22962. Alternatively: Pyruvate + CoA + Oxidized flavodoxin <=> Acetyl-CoA + CO2 + Reduced flavodoxin (R10866, EC 1.2.8.1). Catalysed by pyruvate-ferredoxin/flavodoxin oxidoreductase: PP1Y_AT22962.
(4) Enzyme N6-(dihydrolipoyl)lysine => Enzyme N6-(lipoyl)lysine. Enzyme N6-(dihydrolipoyl)lysine + NAD+ <=> Enzyme N6-(lipoyl)lysine + NADH + H+ (R07618, EC 1.8.1.4). Catalysed by dihydrolipoyl dehydrogenase: PP1Y_AT17260, PP1Y_AT25757.

## Isoleucine biosynthesis, pyruvate => 2-oxobutanoate (module M00535, partly present)
(1) Pyruvate => (R)-2-Methylmalate. Reaction R07399. No gene is listed for this step.
(2) (R)-2-Methylmalate => 2-Methylmaleate. (R)-2-Methylmalate <=> 2-Methylmaleate + H2O (R03896, EC 4.2.1.35). Catalysed by 3-isopropylmalate/(R)-2-methylmalate dehydratase large subunit: PP1Y_AT10397, PP1Y_AT11085; 3-isopropylmalate/(R)-2-methylmalate dehydratase small subunit: PP1Y_AT10391, PP1Y_AT11078.
(3) 2-Methylmaleate => D-erythro-3-Methylmalate. 2-Methylmaleate + H2O <=> D-erythro-3-Methylmalate (R03898, EC 4.2.1.35). Catalysed by 3-isopropylmalate/(R)-2-methylmalate dehydratase large subunit: PP1Y_AT10397, PP1Y_AT11085; 3-isopropylmalate/(R)-2-methylmalate dehydratase small subunit: PP1Y_AT10391, PP1Y_AT11078.
(4) D-erythro-3-Methylmalate => 2-Oxobutanoate. 2-Oxobutanoate + CO2 + NADH + H+ <=> D-erythro-3-Methylmalate + NAD+ (R00994, EC 1.1.1.85). Catalysed by 3-isopropylmalate dehydrogenase: PP1Y_AT20167.

## Further reactions
Links 2-Oxoglutarate + L-Phenylalanine and L-Glutamate + Phenylpyruvate. L-Phenylalanine + 2-Oxoglutarate <=> Phenylpyruvate + L-Glutamate (R00694, EC 2.6.1.1). Catalysed by aspartate aminotransferase: PP1Y_AT35386.
Links 2-Oxoglutarate + L-Tyrosine and L-Glutamate + 3-(4-Hydroxyphenyl)pyruvate. L-Tyrosine + 2-Oxoglutarate <=> 3-(4-Hydroxyphenyl)pyruvate + L-Glutamate (R00734, EC 2.6.1.1). Catalysed by aspartate aminotransferase: PP1Y_AT35386.
2-Oxoglutarate => Succinyl-CoA. 2 Reduced ferredoxin + Succinyl-CoA + CO2 + 2 H+ <=> 2 Oxidized ferredoxin + 2-Oxoglutarate + CoA (R01197, EC 1.2.7.11, 1.2.7.3). Catalysed by 2-oxoglutarate/2-oxoacid ferredoxin oxidoreductase subunit alpha: PP1Y_AT30563; 2-oxoglutarate/2-oxoacid ferredoxin oxidoreductase subunit beta: PP1Y_AT30556.
2-Oxoglutarate => Succinyl-CoA. 2-Oxoglutarate + CoA + NAD+ <=> Succinyl-CoA + CO2 + NADH + H+ (R08549, EC 1.2.1.105). Catalysed by 2-oxoglutarate dehydrogenase E1 component: PP1Y_AT17276; dihydrolipoyl dehydrogenase: PP1Y_AT17260, PP1Y_AT25757; 2-oxoglutarate dehydrogenase E2 component (dihydrolipoamide succinyltransferase): PP1Y_AT17267.
2-Oxoadipate => Glutaryl-CoA. 2-Oxoadipate + CoA + NAD+ <=> Glutaryl-CoA + CO2 + NADH + H+ (R01933, EC 1.2.1.-). Catalysed by dihydrolipoyl dehydrogenase: PP1Y_AT17260, PP1Y_AT25757; 2-oxoglutarate dehydrogenase E2 component (dihydrolipoamide succinyltransferase): PP1Y_AT17267.
3-Methyl-2-oxobutanoic acid => 2-Methylpropanoyl-CoA. 3-Methyl-2-oxobutanoic acid + CoA + NAD+ <=> 2-Methylpropanoyl-CoA + CO2 + NADH + H+ (R01210, EC 1.2.1.25). Catalysed by 2-oxoisovalerate dehydrogenase E1 component subunit alpha: PP1Y_AT28841; 2-oxoisovalerate dehydrogenase E1 component subunit beta: PP1Y_AT28832; dihydrolipoyl dehydrogenase: PP1Y_AT17260, PP1Y_AT25757; 2-oxoisovalerate dehydrogenase E2 component (dihydrolipoyl transacylase): PP1Y_AT28822.
2-Oxobutanoate <=> (S)-2-Aminobutanoate. (S)-2-Aminobutanoate + 2-Oxoglutarate <=> 2-Oxobutanoate + L-Glutamate (R10991, EC 2.6.1.42). Catalysed by branched-chain amino acid aminotransferase: PP1Y_AT20098.
(S)-3-Methyl-2-oxopentanoic acid => (S)-2-Methylbutanoyl-CoA. (S)-3-Methyl-2-oxopentanoic acid + CoA + NAD+ <=> (S)-2-Methylbutanoyl-CoA + CO2 + NADH + H+ (R03171, EC 1.2.1.25). Catalysed by 2-oxoisovalerate dehydrogenase E1 component subunit alpha: PP1Y_AT28841; 2-oxoisovalerate dehydrogenase E1 component subunit beta: PP1Y_AT28832; dihydrolipoyl dehydrogenase: PP1Y_AT17260, PP1Y_AT25757; 2-oxoisovalerate dehydrogenase E2 component (dihydrolipoyl transacylase): PP1Y_AT28822.
Oxaloacetate <=> L-Aspartate. L-Aspartate + 2-Oxoglutarate <=> Oxaloacetate + L-Glutamate (R00355, EC 2.6.1.1). Catalysed by aspartate aminotransferase: PP1Y_AT35386.
alpha-Isopropylmalate => (2R,3S)-3-Isopropylmalate. (2R,3S)-3-Isopropylmalate <=> alpha-Isopropylmalate (R10170, EC 4.2.1.33). Catalysed by 3-isopropylmalate/(R)-2-methylmalate dehydratase large subunit: PP1Y_AT10397, PP1Y_AT11085; 3-isopropylmalate/(R)-2-methylmalate dehydratase small subunit: PP1Y_AT10391, PP1Y_AT11078.
(2R,3S)-3-Isopropylmalate => 4-Methyl-2-oxopentanoate. (2R,3S)-3-Isopropylmalate + NAD+ <=> 4-Methyl-2-oxopentanoate + CO2 + NADH + H+ (R10052, EC 1.1.1.85). Catalysed by 3-isopropylmalate dehydrogenase: PP1Y_AT20167.
4-Methyl-2-oxopentanoate <=> L-Leucine. L-Leucine + 2-Oxoglutarate <=> 4-Methyl-2-oxopentanoate + L-Glutamate (R01090, EC 2.6.1.42). Catalysed by branched-chain amino acid aminotransferase: PP1Y_AT20098.
4-Methyl-2-oxopentanoate => 3-Methylbutanoyl-CoA. 4-Methyl-2-oxopentanoate + CoA + NAD+ <=> 3-Methylbutanoyl-CoA + CO2 + NADH + H+ (R01651, EC 1.2.1.25). Catalysed by 2-oxoisovalerate dehydrogenase E1 component subunit alpha: PP1Y_AT28841; 2-oxoisovalerate dehydrogenase E1 component subunit beta: PP1Y_AT28832; dihydrolipoyl dehydrogenase: PP1Y_AT17260, PP1Y_AT25757; 2-oxoisovalerate dehydrogenase E2 component (dihydrolipoyl transacylase): PP1Y_AT28822.
2-(2'-Methylthio)ethylmalic acid <=> 3-(2'-Methylthio)ethylmalic acid (R08620, EC 4.2.1.170). Catalysed by 3-isopropylmalate/(R)-2-methylmalate dehydratase large subunit: PP1Y_AT10397, PP1Y_AT11085.
Links 2-Oxo-5-methylthiopentanoic acid and Homomethionine. 2-Oxo-5-methylthiopentanoic acid + L-Amino acid <=> Homomethionine + 2-Oxo acid (R08622, EC 2.6.1.-). Catalysed by branched-chain amino acid aminotransferase: PP1Y_AT20098.
2-(3'-Methylthio)propylmalic acid <=> 3-(3'-Methylthio)propylmalic acid (R08624, EC 4.2.1.170). Catalysed by 3-isopropylmalate/(R)-2-methylmalate dehydratase large subunit: PP1Y_AT10397, PP1Y_AT11085.
Links 2-Oxo-6-methylthiohexanoic acid and Dihomomethionine. 2-Oxo-6-methylthiohexanoic acid + L-Amino acid <=> Dihomomethionine + 2-Oxo acid (R08626, EC 2.6.1.-). Catalysed by branched-chain amino acid aminotransferase: PP1Y_AT20098.
2-(4'-Methylthio)butylmalic acid <=> 3-(4'-Methylthio)butylmalic acid (R08628, EC 4.2.1.170). Catalysed by 3-isopropylmalate/(R)-2-methylmalate dehydratase large subunit: PP1Y_AT10397, PP1Y_AT11085.
2-(5'-Methylthio)pentylmalic acid <=> 3-(5'-Methylthio)pentylmalic acid (R08634, EC 4.2.1.170). Catalysed by 3-isopropylmalate/(R)-2-methylmalate dehydratase large subunit: PP1Y_AT10397, PP1Y_AT11085.
2-(6'-Methylthio)hexylmalic acid <=> 3-(6'-Methylthio)hexylmalic acid (R08641, EC 4.2.1.170). Catalysed by 3-isopropylmalate/(R)-2-methylmalate dehydratase large subunit: PP1Y_AT10397, PP1Y_AT11085.
2-(7'-Methylthio)heptylmalic acid <=> 3-(7'-Methylthio)heptylmalic acid (R08645, EC 4.2.1.170). Catalysed by 3-isopropylmalate/(R)-2-methylmalate dehydratase large subunit: PP1Y_AT10397, PP1Y_AT11085.

## Modules complete in this genome
Valine/isoleucine biosynthesis, pyruvate => valine / 2-oxobutanoate => isoleucine (M00019)
Ornithine biosynthesis, glutamate => ornithine (M00028)
Ectoine biosynthesis, aspartate => ectoine (M00033)
Citrate cycle, first carbon oxidation, oxaloacetate => 2-oxoglutarate (M00010)
Citrate cycle, second carbon oxidation, 2-oxoglutarate => oxaloacetate (M00011)
Leucine biosynthesis, 2-oxoisovalerate => 2-oxoisocaproate (M00432)
Pyruvate oxidation, pyruvate => acetyl-CoA (M00307)
